Pyruvate metabolism - Bacillus subtilis XF-1
KEGG pathway bsx00620
Organism: Bacillus subtilis XF-1 (Prokaryotes > Bacteria > Bacilli > Bacillus)
Derived from the reference map by orthology, which does not show that the pathway is active here.
Class: Metabolism > Carbohydrate metabolism

## Pyruvate oxidation, pyruvate => acetyl-CoA (module M00307, complete in this genome)
1) Pyruvate + Thiamin diphosphate => 2-(alpha-Hydroxyethyl)thiamine diphosphate. Pyruvate + Thiamin diphosphate <=> 2-(alpha-Hydroxyethyl)thiamine diphosphate + CO2 (R00014, EC 1.2.4.1). Catalysed by pyruvate dehydrogenase E1 component subunit alpha: pdhA (C663_1501); pyruvate dehydrogenase E1 component subunit beta: pdhB (C663_1502).
2) 2-(alpha-Hydroxyethyl)thiamine diphosphate + Enzyme N6-(lipoyl)lysine <=> [Dihydrolipoyllysine-residue acetyltransferase] S-acetyldihydrolipoyllysine + Thiamin diphosphate (R03270, EC 1.2.4.1). Catalysed by pyruvate dehydrogenase E1 component subunit alpha: pdhA; pyruvate dehydrogenase E1 component subunit beta: pdhB.
3) [Dihydrolipoyllysine-residue acetyltransferase] S-acetyldihydrolipoyllysine <=> Acetyl-CoA + Enzyme N6-(dihydrolipoyl)lysine. Acetyl-CoA + Enzyme N6-(dihydrolipoyl)lysine <=> CoA + [Dihydrolipoyllysine-residue acetyltransferase] S-acetyldihydrolipoyllysine (R02569, EC 2.3.1.12). Catalysed by pyruvate dehydrogenase E2 component (dihydrolipoyllysine-residue acetyltransferase): acoC (C663_0831), pdhC (C663_1503).
  Alternative to steps 1-3: Pyruvate => Acetyl-CoA. Pyruvate + CoA + NAD+ <=> Acetyl-CoA + CO2 + NADH + H+ (R00209, EC 1.2.1.104). Catalysed by pyruvate dehydrogenase E1 component subunit alpha: pdhA; pyruvate dehydrogenase E1 component subunit beta: pdhB; dihydrolipoyl dehydrogenase: acoL (C663_0832), lpdV (C663_2287), pdhD (C663_1504); pyruvate dehydrogenase E2 component (dihydrolipoyllysine-residue acetyltransferase): acoC, pdhC.
4) Enzyme N6-(dihydrolipoyl)lysine <=> Enzyme N6-(lipoyl)lysine. Enzyme N6-(dihydrolipoyl)lysine + NAD+ <=> Enzyme N6-(lipoyl)lysine + NADH + H+ (R07618, EC 1.8.1.4). Catalysed by dihydrolipoyl dehydrogenase: acoL, lpdV, pdhD.

## Phosphate acetyltransferase-acetate kinase pathway, acetyl-CoA => acetate (module M00579, complete in this genome)
1) Acetyl-CoA <=> Acetyl phosphate. Acetyl-CoA + Orthophosphate <=> CoA + Acetyl phosphate (R00230, EC 2.3.1.8). Catalysed by phosphate acetyltransferase: eutD (C663_3671).
2) Acetyl phosphate <=> Acetate. ATP + Acetate <=> ADP + Acetyl phosphate (R00315, EC 2.7.2.1). Catalysed by acetate kinase: ackA (C663_2794).

## Further reactions
  Oxaloacetate <=> (S)-Malate. (S)-Malate + NAD+ <=> Oxaloacetate + NADH + H+ (R00342, EC 1.1.1.37). Catalysed by malate dehydrogenase: mdh (C663_2757).
  Phosphoenolpyruvate => Pyruvate. ATP + Pyruvate <=> ADP + Phosphoenolpyruvate (R00200, EC 2.7.1.40). Catalysed by pyruvate kinase: pyk (C663_2763).
  Pyruvate => Acetyl phosphate. Pyruvate + Orthophosphate + Oxygen <=> Acetyl phosphate + Hydrogen peroxide + CO2 (R00207, EC 1.2.3.3). Catalysed by pyruvate oxidase: ydaP (C663_0428).
  Acetyl phosphate => Acetate. Acetyl phosphate + H2O <=> Acetate + Orthophosphate (R00317, EC 3.6.1.7). Catalysed by acylphosphatase: acyP (C663_0788).
  Acetate <=> Acetyl adenylate. ATP + Acetate <=> Diphosphate + Acetyl adenylate (R00316, EC 6.2.1.1). Catalysed by acetyl-CoA synthetase: C663_2802, acsA (C663_2816).
  Acetyl adenylate <=> Acetyl-CoA. Acetyl adenylate + CoA <=> AMP + Acetyl-CoA (R00236, EC 6.2.1.1). Catalysed by acetyl-CoA synthetase: C663_2802, acsA.
  Acetyl-CoA => Acetoacetyl-CoA. 2 Acetyl-CoA <=> CoA + Acetoacetyl-CoA (R00238, EC 2.3.1.9). Catalysed by acetyl-CoA C-acetyltransferase: yhfS (C663_1059), mmgA (C663_2298).
  (S)-Malate <=> Pyruvate. (S)-Malate + NAD+ <=> Pyruvate + CO2 + NADH + H+ (R00214, EC 1.1.1.38). Catalysed by malate dehydrogenase (oxaloacetate-decarboxylating): ytsJ (C663_2767), maeA (C663_3604), malS (C663_2835), yqkJ (C663_2232).
  Pyruvate => Oxaloacetate. ATP + Pyruvate + HCO3- <=> ADP + Orthophosphate + Oxaloacetate (R00344, EC 6.4.1.1). Catalysed by pyruvate carboxylase: pyc (C663_1530).
  Acetyl-CoA => Malonyl-CoA. ATP + Acetyl-CoA + HCO3- <=> ADP + Orthophosphate + Malonyl-CoA (R00742, EC 6.4.1.2). Catalysed by acetyl-CoA carboxylase, biotin carboxylase subunit: accC (C663_2317), yngH (C663_1881); acetyl-CoA carboxylase carboxyl transferase subunit alpha: accA (C663_2765); acetyl-CoA carboxylase carboxyl transferase subunit beta: accD (C663_2766); acetyl-CoA carboxylase biotin carboxyl carrier protein: accB (C663_2318), PCCA (C663_1880).
  Acetyl-CoA => alpha-Isopropylmalate. alpha-Isopropylmalate + CoA <=> Acetyl-CoA + 3-Methyl-2-oxobutanoic acid + H2O (R01213, EC 2.3.3.13). Catalysed by 2-isopropylmalate synthase: leuA (C663_2671).
  Oxaloacetate <=> Phosphoenolpyruvate. ATP + Oxaloacetate <=> ADP + Phosphoenolpyruvate + CO2 (R00341, EC 4.1.1.49). Catalysed by phosphoenolpyruvate carboxykinase (ATP): pckA (C663_2905).
  Phosphoenolpyruvate => Pyruvate. Nucleoside triphosphate + Pyruvate <=> NDP + Phosphoenolpyruvate (R02320, EC 2.7.1.40). Catalysed by pyruvate kinase: pyk.
  (S)-Malate <=> Fumarate. (S)-Malate <=> Fumarate + H2O (R01082, EC 4.2.1.2). Catalysed by fumarate hydratase, class II: fumC (C663_3167).
  (S)-Lactate <=> Pyruvate. (S)-Lactate + NAD+ <=> Pyruvate + NADH + H+ (R00703, EC 1.1.1.27). Catalysed by L-lactate dehydrogenase: ldh (C663_0295).
  Ethanol <=> Acetaldehyde. Ethanol + NADP+ <=> Acetaldehyde + NADPH + H+ (R00746, EC 1.1.1.2). Catalysed by alcohol dehydrogenase (NADP+): adhA (C663_2535).
  Acetaldehyde <=> Acetate. Acetaldehyde + NAD+ + H2O <=> Acetate + NADH + H+ (R00710, EC 1.2.1.3). Catalysed by aldehyde dehydrogenase (NAD+): ywdH (C663_3704), aldX (C663_3906), dhaS (C663_1983), aldY (C663_3799).
  Ethanol <=> Acetaldehyde. Ethanol + NAD+ <=> Acetaldehyde + NADH + H+ (R00754, EC 1.1.1.1). Catalysed by S-(hydroxymethyl)glutathione dehydrogenase / alcohol dehydrogenase: adhB (C663_2530).
  (R)-S-Lactoylglutathione => (R)-Lactate. (R)-S-Lactoylglutathione + H2O <=> Glutathione + (R)-Lactate (R01736, EC 3.1.2.6). Catalysed by hydroxyacylglutathione hydrolase: yqgX (C663_2363).
  Methylglyoxal <=> (S)-Lactaldehyde. (S)-Lactaldehyde + NADP+ <=> Methylglyoxal + NADPH + H+ (R02260, EC 1.1.1.283). Catalysed by methylglyoxal/glyoxal reductase: yvgN (C663_3209), ytbE (C663_2750).
  (R)-S-Lactoylglutathione <=> Methylglyoxal. (R)-S-Lactoylglutathione <=> Glutathione + Methylglyoxal (R02530, EC 4.4.1.5). Catalysed by lactoylglutathione lyase: ysfE (C663_2715), ywbC (C663_3745), yyaH (C663_4015), yetH (C663_0744), yraH (C663_2527).

## Other genes on the map
  yvcT (C663_3355): putative 2-hydroxyacid dehydrogenase [K00090; EC 1.1.1.79, 1.1.1.81, 1.1.1.215]

## Modules complete in this genome
  Phosphate acetyltransferase-acetate kinase pathway, acetyl-CoA => acetate (M00579)
  Pyruvate oxidation, pyruvate => acetyl-CoA (M00307)
